One subsystem of AGORA2 Escherichia coli STEC S1191, a genome-scale metabolic model of Escherichia coli STEC S1191, version 2.01: 190 reactions and 29 genes (part 1 of 2).

1. 14-methyl-hexa-decanoyl-ACP[acyl-carrier-protein] transferase, EC 2.3.1.180
   14-methyl-hexa-decanoyl-ACP + CoA ⇌ acyl carrier protein + fa12coa,Anteiso-C17:0 CoA Anteisoheptadecanoyl-CoA  (cytosol)
   Genes: BC61_RS15470

2. 2-methylbutanoyl-CoA[acyl-carrier-protein] transferase, EC 2.3.1.180
   2-methylbutanoyl-CoA(4-) + acyl carrier protein ⇌ 2-methylbutanoyl-ACP,2-methylbutyryl-ACP + CoA  (cytosol)
   Genes: BC61_RS15470

3. 12-methyl-tetra-decanoyl-ACP[acyl-carrier-protein] transferase, EC 2.3.1.180
   12-methyl-tetra-decanoyl-ACP + CoA ⇌ acyl carrier protein + fa4coa,Anteiso-C15:0 CoA Anteisopentadecanoyl-CoA  (cytosol)
   Genes: BC61_RS15470

4. 2-methylpropionyl-CoA[acyl-carrier-protein] transferase, EC 2.3.1.180
   acyl carrier protein + isobutyryl-CoA(4-) ⇌ 2-methylpropionyl-ACP,isobutyryl-ACP + CoA  (cytosol)
   Genes: BC61_RS15470

5. 14-methyl-pentadecanoyl-ACP[acyl-carrier-protein] transferase, EC 2.3.1.180
   14-methyl-pentadecanoyl-ACP + CoA ⇌ acyl carrier protein + fa6coa,Iso-C16:0 CoA Isohexadecanoyl-CoA  (cytosol)
   Genes: BC61_RS15470

6. 15-methyl-hexa-decanoyl-ACP[acyl-carrier-protein] transferase, EC 2.3.1.180
   15-methyl-hexa-decanoyl-ACP + CoA ⇌ acyl carrier protein + fa11coa, Iso-C17:0 CoA Isoheptadecanoyl-CoA  (cytosol)
   Genes: BC61_RS15470

7. 13-methyl-tetra-decanoyl-ACP[acyl-carrier-protein] transferase, EC 2.3.1.180
   13-methyl-tetra-decanoyl-ACP + CoA ⇌ acyl carrier protein + fa3coa,Iso-C15:0 CoA Isopentadecanoyl-CoA  (cytosol)
   Genes: BC61_RS15470

8. 12-methyl-tridecanoyl-ACP[acyl-carrier-protein] transferase, EC 2.3.1.180
   12-methyl-tridecanoyl-ACP + CoA ⇌ acyl carrier protein + fa1coa,Iso-C14:0 CoA Isotetradecanoyl-CoA  (cytosol)
   Genes: BC61_RS15470

9. 3-methylbutanoyl-CoA[acyl-carrier-protein] transferase, EC 2.3.1.180
   acyl carrier protein + Isovaleryl-CoA ⇌ 3-methylbutanoyl-ACP,isovaleryl-ACP + CoA  (cytosol)
   Genes: BC61_RS15470

10. hexadecanoyl-ACP[acyl-carrier-protein] transferase, EC 2.3.1.180
   CoA + Palmitoyl-ACP (n-C16:0ACP) ⇌ acyl carrier protein + Palmitoyl-CoA (n-C16:0CoA)  (cytosol)
   Genes: BC61_RS15470

11. stearyl-ACP[acyl-carrier-protein] transferase, EC 2.3.1.180
   CoA + Octadecanoyl-ACP (n-C18:0ACP) ⇌ acyl carrier protein + Stearoyl-CoA (n-C18:0CoA)  (cytosol)
   Genes: BC61_RS15470

12. tetradecanoyl-ACP[acyl-carrier-protein] transferase, EC 2.3.1.180
   CoA + Myristoyl-ACP (n-C14:0ACP) ⇌ acyl carrier protein + Tetradecanoyl-CoA (n-C14:0CoA)  (cytosol)
   Genes: BC61_RS15470

13. myristoyl-1-acylglycerol-3-phosphate O-acyltransferase, EC 2.3.1.51
   1-tetradecanoyl-sn-glycerol 3-phosphate + Tetradecanoyl-CoA (n-C14:0CoA) → CoA + 1,2-ditetradecanoyl-sn-glycerol 3-phosphate  (cytosol)
   Genes: BC61_RS05460

14. CDP-diacylglycerol synthetase (n-C14:0), EC 2.7.7.41
   CTP + H+ + 1,2-ditetradecanoyl-sn-glycerol 3-phosphate → CDP-1,2-ditetradecanoylglycerol + Diphosphate  (cytosol)
   Genes: BC61_RS21100 or BC61_RS13665

15. CDP-Diacylglycerol pyrophostatase (n-C14:0), EC 3.6.1.26
   CDP-1,2-ditetradecanoylglycerol + H2O → CMP + 2 H+ + 1,2-ditetradecanoyl-sn-glycerol 3-phosphate  (cytosol)
   Genes: BC61_RS01760

16. Phosphatidylglycerol synthase (n-C14:0), EC 2.7.8.5
   CDP-1,2-ditetradecanoylglycerol + Glycerol 3-phosphate → CMP + H+ + Phosphatidylglycerophosphate (ditetradecanoyl, n-C14:0)  (cytosol)
   Genes: BC61_RS11265 or BC61_RS13670

17. phosphatidylglycerol phosphate phosphatase (n-C14:0), EC 3.1.3.27
   H2O + Phosphatidylglycerophosphate (ditetradecanoyl, n-C14:0) → Phosphatidylglycerol (ditetradecanoyl, n-C14:0) + phosphate  (cytosol)
   Genes: BC61_RS19960 or BC61_RS13950

18. myristoyl-cardiolipin synthase, EC 2.7.8.-
   2 Phosphatidylglycerol (ditetradecanoyl, n-C14:0) ⇌ cardiolipin (tetratetradecanoyl, n-C14:0) + Glycerol  (cytosol)
   Genes: BC61_RS17600 or BC61_RS14820

19. palmitoyl-cardiolipin synthase, EC 2.7.8.-
   2 Phosphatidylglycerol (dihexadecanoyl, n-C16:0) ⇌ cardiolipin (tetrahexadecanoyl, n-C16:0) + Glycerol  (cytosol)
   Genes: BC61_RS14820 or BC61_RS17600

20. stearoyl-cardiolipin synthase, EC 2.7.8.-
   2 Phosphatidylglycerol (dioctadecanoyl, n-C18:0) ⇌ cardiolipin (tetraoctadecanoyl, n-C18:0) + Glycerol  (cytosol)
   Genes: BC61_RS17600 or BC61_RS14820

21. anteisopentadecanoyl-cardiolipin synthase, EC 2.7.8.-
   2 Phosphatidylglycerol (12-methyl-tetradecanoyl, anteiso-C15) ⇌ cardiolipin (12-methyl-tetradecanoyl, anteiso-C15) + Glycerol  (cytosol)
   Genes: BC61_RS14820 or BC61_RS17600

22. anteisoheptadecanoyl-cardiolipin synthase, EC 2.7.8.-
   2 Phosphatidylglycerol (14-methyl-hexadecanoyl, anteiso-C17) ⇌ cardiolipin (14-methyl-hexadecanoyl, anteiso-C17) + Glycerol  (cytosol)
   Genes: BC61_RS17600 or BC61_RS14820

23. isotetradecanoyl-cardiolipin synthase, EC 2.7.8.-
   2 Phosphatidylglycerol (12-methyltridecanoyl, iso-C14) ⇌ cardiolipin (12-methyl-tridecanoyl, iso-C14) + Glycerol  (cytosol)
   Genes: BC61_RS14820 or BC61_RS17600

24. isopentadecanoyl-cardiolipin synthase, EC 2.7.8.-
   2 Phosphatidylglycerol (13-methyltetradecanoyl, iso-C15) ⇌ cardiolipin (13-methyl-tetradecanoyl, iso-C15) + Glycerol  (cytosol)
   Genes: BC61_RS14820 or BC61_RS17600

25. isohexadecanoyl-cardiolipin synthase, EC 2.7.8.-
   2 Phosphatidylglycerol (14-methylpentadecanoyl, iso-C16) ⇌ cardiolipin (14-methyl-pentadecanoyl, iso-C16) + Glycerol  (cytosol)
   Genes: BC61_RS17600 or BC61_RS14820

26. isoheptadecanoyl-cardiolipin synthase, EC 2.7.8.-
   2 Phosphatidylglycerol (15-methyl-hexadecanoyl, iso-C17) ⇌ cardiolipin (15-methyl-hexadecanoyl, iso-C17) + Glycerol  (cytosol)
   Genes: BC61_RS17600 or BC61_RS14820

27. Glycerol dehydrogenase, EC 1.1.1.6
   Glycerol + NAD+ → glycerone + H+ + NADH  (cytosol)
   Genes: BC61_RS01620 or BC61_RS19175

28. Glycerol Kinase, EC 2.7.1.30
   ATP + Glycerol → ADP + Glycerol 3-phosphate + H+  (cytosol)
   Genes: BC61_RS01720

29. glycerol-3-phosphate acyltransferase (C12:0), EC 2.3.1.15
   Dodecanoyl-ACP (n-C12:0ACP) + Glycerol 3-phosphate → 1-acyl-sn-glycerol 3-phosphate(2-) + acyl carrier protein  (cytosol)
   Genes: BC61_RS01105 or (BC61_RS05275 and BC61_RS15480)

30. 1-tetradecanoyl-sn-glycerol 3-phosphate O-acyltransferase (n-C12:0), EC 2.3.1.51
   1-acyl-sn-glycerol 3-phosphate(2-) + Dodecanoyl-ACP (n-C12:0ACP) → acyl carrier protein + 1,2-didodecanoyl-sn-glycerol 3-phosphate  (cytosol)
   Genes: BC61_RS05460

31. CDP-diacylglycerol synthetase (n-C12:0), EC 2.7.7.41
   CTP + H+ + 1,2-didodecanoyl-sn-glycerol 3-phosphate → CDP-1,2-didodecanoylglycerol + Diphosphate  (cytosol)
   Genes: BC61_RS13665 or BC61_RS21100

32. CDP-Diacylglycerol pyrophostatase (n-C12:0), EC 3.6.1.26
   CDP-1,2-didodecanoylglycerol + H2O → CMP + 2 H+ + 1,2-didodecanoyl-sn-glycerol 3-phosphate  (cytosol)
   Genes: BC61_RS01760

33. Phosphatidylglycerol synthase (n-C12:0), EC 2.7.8.5
   CDP-1,2-didodecanoylglycerol + Glycerol 3-phosphate → CMP + H+ + Phosphatidylglycerophosphate (didodecanoyl, n-C12:0)  (cytosol)
   Genes: BC61_RS13670 or BC61_RS11265

34. phosphatidylglycerol phosphate phosphatase (n-C14:0), EC 3.1.3.27
   H2O + Phosphatidylglycerophosphate (didodecanoyl, n-C12:0) → Phosphatidylglycerol (didodecanoyl, n-C12:0) + phosphate  (cytosol)
   Genes: BC61_RS19960 or BC61_RS13950

35. Phosphatidylserine syntase (n-C12:0), EC 2.7.8.8
   CDP-1,2-didodecanoylglycerol + L-serine → CMP + H+ + phosphatidylserine (didodecanoyl, n-C12:0)  (cytosol)
   Genes: BC61_RS07840

36. Phosphatidylserine decarboxylase (n-C12:0), EC 4.1.1.65
   H+ + phosphatidylserine (didodecanoyl, n-C12:0) → CO2 + phosphatidylethanolamine (didodecanoyl, n-C12:0)  (cytosol)
   Genes: BC61_RS23305

37. Lysophospholipase L1 (2-acylglycerophosphotidate, n-C12:0), EC 3.1.1.5
   1-acyl-sn-glycerol 3-phosphate(2-) + H2O → laurate + Glycerol 3-phosphate + H+  (cytosol)
   Genes: BC61_RS02215

38. glycerol-3-phosphate acyltransferase (C14:0), EC 2.3.1.15
   Glycerol 3-phosphate + Myristoyl-ACP (n-C14:0ACP) → 1-tetradecanoyl-sn-glycerol 3-phosphate + acyl carrier protein  (cytosol)
   Genes: BC61_RS01105 or (BC61_RS05275 and BC61_RS15480)

39. 1-tetradecanoyl-sn-glycerol 3-phosphate O-acyltransferase (n-C14:0), EC 2.3.1.51
   1-tetradecanoyl-sn-glycerol 3-phosphate + Myristoyl-ACP (n-C14:0ACP) → acyl carrier protein + 1,2-ditetradecanoyl-sn-glycerol 3-phosphate  (cytosol)
   Genes: BC61_RS05460

40. Lysophospholipase L1 (2-acylglycerophosphotidate, n-C14:0), EC 3.1.1.5
   1-tetradecanoyl-sn-glycerol 3-phosphate + H2O → Glycerol 3-phosphate + H+ + tetradecanoate (n-C14:0)  (cytosol)
   Genes: BC61_RS02215

41. glycerol-3-phosphate acyltransferase (C14:1), EC 2.3.1.15
   Glycerol 3-phosphate + cis-tetradec-7-enoyl-[acyl-carrier protein] (n-C14:1) → 1-tetradec-7-enoyl-sn-glycerol 3-phosphate + acyl carrier protein  (cytosol)
   Genes: BC61_RS01105 or (BC61_RS15480 and BC61_RS05275)

42. 1-tetradec-7-enoyl-sn-glycerol 3-phosphate O-acyltransferase (n-C14:1), EC 2.3.1.51
   1-tetradec-7-enoyl-sn-glycerol 3-phosphate + cis-tetradec-7-enoyl-[acyl-carrier protein] (n-C14:1) → acyl carrier protein + 1,2-ditetradec-7-enoyl-sn-glycerol 3-phosphate  (cytosol)
   Genes: BC61_RS05460

43. CDP-diacylglycerol synthetase (n-C14:1), EC 2.7.7.41
   CTP + H+ + 1,2-ditetradec-7-enoyl-sn-glycerol 3-phosphate → CDP-1,2-ditetradec-7-enoylglycerol + Diphosphate  (cytosol)
   Genes: BC61_RS21100 or BC61_RS13665

44. CDP-Diacylglycerol pyrophostatase (n-C14:1), EC 3.6.1.26
   CDP-1,2-ditetradec-7-enoylglycerol + H2O → CMP + 2 H+ + 1,2-ditetradec-7-enoyl-sn-glycerol 3-phosphate  (cytosol)
   Genes: BC61_RS01760

45. Phosphatidylglycerol synthase (n-C14:1), EC 2.7.8.5
   CDP-1,2-ditetradec-7-enoylglycerol + Glycerol 3-phosphate → CMP + H+ + Phosphatidylglycerophosphate (ditetradec-7-enoyl, n-C14:1)  (cytosol)
   Genes: BC61_RS11265 or BC61_RS13670

46. phosphatidylglycerol phosphate phosphatase (n-C14:1), EC 3.1.3.27
   H2O + Phosphatidylglycerophosphate (ditetradec-7-enoyl, n-C14:1) → Phosphatidylglycerol (ditetradec-7-enoyl, n-C14:1) + phosphate  (cytosol)
   Genes: BC61_RS19960 or BC61_RS13950

47. Phosphatidylserine syntase (n-C14:1), EC 2.7.8.8
   CDP-1,2-ditetradec-7-enoylglycerol + L-serine → CMP + H+ + phosphatidylserine (ditetradec-7-enoyl, n-C14:1)  (cytosol)
   Genes: BC61_RS07840

48. Phosphatidylserine decarboxylase (n-C14:1), EC 4.1.1.65
   H+ + phosphatidylserine (ditetradec-7-enoyl, n-C14:1) → CO2 + phosphatidylethanolamine (ditetradec-7-enoyl, n-C14:1)  (cytosol)
   Genes: BC61_RS23305

49. Lysophospholipase L1 (2-acylglycerophosphotidate, n-C14:1), EC 3.1.1.5
   1-tetradec-7-enoyl-sn-glycerol 3-phosphate + H2O → Glycerol 3-phosphate + H+ + tetradecenoate (n-C14:1)  (cytosol)
   Genes: BC61_RS02215

50. glycerol-3-phosphate acyltransferase (C16:0), EC 2.3.1.15
   Glycerol 3-phosphate + Palmitoyl-ACP (n-C16:0ACP) → 1-hexadecanoyl-sn-glycerol 3-phosphate + acyl carrier protein  (cytosol)
   Genes: BC61_RS01105 or (BC61_RS05275 and BC61_RS15480)

51. palmitoyl-1-acylglycerol-3-phosphate O-acyltransferase, EC 2.3.1.51
   1-hexadecanoyl-sn-glycerol 3-phosphate + Palmitoyl-CoA (n-C16:0CoA) → CoA + 1,2-dihexadecanoyl-sn-glycerol 3-phosphate  (cytosol)
   Genes: BC61_RS05460

52. CDP-diacylglycerol synthetase (n-C16:0), EC 2.7.7.41
   CTP + H+ + 1,2-dihexadecanoyl-sn-glycerol 3-phosphate → CDP-1,2-dihexadecanoylglycerol + Diphosphate  (cytosol)
   Genes: BC61_RS21100 or BC61_RS13665

53. CDP-Diacylglycerol pyrophostatase (n-C16:0), EC 3.6.1.26
   CDP-1,2-dihexadecanoylglycerol + H2O → CMP + 2 H+ + 1,2-dihexadecanoyl-sn-glycerol 3-phosphate  (cytosol)
   Genes: BC61_RS01760

54. Phosphatidylglycerol synthase (n-C16:0), EC 2.7.8.5
   CDP-1,2-dihexadecanoylglycerol + Glycerol 3-phosphate → CMP + H+ + Phosphatidylglycerophosphate (dihexadecanoyl, n-C16:0)  (cytosol)
   Genes: BC61_RS11265 or BC61_RS13670

55. phosphatidylglycerol phosphate phosphatase (n-C16:0), EC 3.1.3.27
   H2O + Phosphatidylglycerophosphate (dihexadecanoyl, n-C16:0) → Phosphatidylglycerol (dihexadecanoyl, n-C16:0) + phosphate  (cytosol)
   Genes: BC61_RS19960 or BC61_RS13950

56. Phosphatidylserine syntase (n-C16:0), EC 2.7.8.8
   CDP-1,2-dihexadecanoylglycerol + L-serine → CMP + H+ + phosphatidylserine (dihexadecanoyl, n-C16:0)  (cytosol)
   Genes: BC61_RS07840

57. Phosphatidylserine decarboxylase (n-C16:0), EC 4.1.1.65
   H+ + phosphatidylserine (dihexadecanoyl, n-C16:0) → CO2 + phosphatidylethanolamine (dihexadecanoyl, n-C16:0)  (cytosol)
   Genes: BC61_RS23305

58. 1-hexadecanoyl-sn-glycerol 3-phosphate O-acyltransferase (n-C16:0), EC 2.3.1.51
   1-hexadecanoyl-sn-glycerol 3-phosphate + Palmitoyl-ACP (n-C16:0ACP) → acyl carrier protein + 1,2-dihexadecanoyl-sn-glycerol 3-phosphate  (cytosol)
   Genes: BC61_RS05460

59. Lysophospholipase L1 (2-acylglycerophosphotidate, n-C16:0), EC 3.1.1.5
   1-hexadecanoyl-sn-glycerol 3-phosphate + H2O → Glycerol 3-phosphate + H+ + Hexadecanoate (n-C16:0)  (cytosol)
   Genes: BC61_RS02215

60. glycerol-3-phosphate acyltransferase (C16:1), EC 2.3.1.15
   Glycerol 3-phosphate + cis-hexadec-9-enoyl-[acyl-carrier protein] (n-C16:1) → 1-hexadec-9-enoyl-sn-glycerol 3-phosphate + acyl carrier protein  (cytosol)
   Genes: BC61_RS01105 or (BC61_RS15480 and BC61_RS05275)

61. 1-hexadec-7-enoyl-sn-glycerol 3-phosphate O-acyltransferase (n-C16:1), EC 2.3.1.51
   1-hexadec-9-enoyl-sn-glycerol 3-phosphate + cis-hexadec-9-enoyl-[acyl-carrier protein] (n-C16:1) → acyl carrier protein + 1,2-dihexadec-9-enoyl-sn-glycerol 3-phosphate  (cytosol)
   Genes: BC61_RS05460

62. CDP-diacylglycerol synthetase (n-C16:1), EC 2.7.7.41
   CTP + H+ + 1,2-dihexadec-9-enoyl-sn-glycerol 3-phosphate → CDP-1,2-dihexadec-9-enoylglycerol + Diphosphate  (cytosol)
   Genes: BC61_RS13665 or BC61_RS21100

63. CDP-Diacylglycerol pyrophostatase (n-C16:1), EC 3.6.1.26
   CDP-1,2-dihexadec-9-enoylglycerol + H2O → CMP + 2 H+ + 1,2-dihexadec-9-enoyl-sn-glycerol 3-phosphate  (cytosol)
   Genes: BC61_RS01760

64. Phosphatidylglycerol synthase (n-C16:1), EC 2.7.8.5
   CDP-1,2-dihexadec-9-enoylglycerol + Glycerol 3-phosphate → CMP + H+ + Phosphatidylglycerophosphate (dihexadec-9-enoyl, n-C16:1)  (cytosol)
   Genes: BC61_RS11265 or BC61_RS13670

65. phosphatidylglycerol phosphate phosphatase (n-C16:1), EC 3.1.3.27
   H2O + Phosphatidylglycerophosphate (dihexadec-9-enoyl, n-C16:1) → Phosphatidylglycerol (dihexadec-9-enoyl, n-C16:1) + phosphate  (cytosol)
   Genes: BC61_RS19960 or BC61_RS13950

66. Phosphatidylserine syntase (n-C16:1), EC 2.7.8.8
   CDP-1,2-dihexadec-9-enoylglycerol + L-serine → CMP + H+ + phosphatidylserine (dihexadec-9-enoyl, n-C16:1)  (cytosol)
   Genes: BC61_RS07840

67. Phosphatidylserine decarboxylase (n-C16:1), EC 4.1.1.65
   H+ + phosphatidylserine (dihexadec-9-enoyl, n-C16:1) → CO2 + phosphatidylethanolamine (dihexadec-9enoyl, n-C16:1)  (cytosol)
   Genes: BC61_RS23305

68. Lysophospholipase L1 (2-acylglycerophosphotidate, n-C16:1), EC 3.1.1.5
   1-hexadec-9-enoyl-sn-glycerol 3-phosphate + H2O → Glycerol 3-phosphate + H+ + Hexadecenoate (n-C16:1)  (cytosol)
   Genes: BC61_RS02215

69. glycerol-3-phosphate acyltransferase (C18:0), EC 2.3.1.15
   Glycerol 3-phosphate + Octadecanoyl-ACP (n-C18:0ACP) → 1-octadecanoyl-sn-glycerol 3-phosphate + acyl carrier protein  (cytosol)
   Genes: BC61_RS01105 or (BC61_RS05275 and BC61_RS15480)

70. stearoyl-1-acylglycerol-3-phosphate O-acyltransferase, EC 2.3.1.51
   1-octadecanoyl-sn-glycerol 3-phosphate + Stearoyl-CoA (n-C18:0CoA) → CoA + 1,2-dioctadecanoyl-sn-glycerol 3-phosphate  (cytosol)
   Genes: BC61_RS05460

71. CDP-diacylglycerol synthetase (n-C18:0), EC 2.7.7.41
   CTP + H+ + 1,2-dioctadecanoyl-sn-glycerol 3-phosphate → CDP-1,2-dioctadecanoylglycerol + Diphosphate  (cytosol)
   Genes: BC61_RS13665 or BC61_RS21100

72. CDP-Diacylglycerol pyrophostatase (n-C18:0), EC 3.6.1.26
   CDP-1,2-dioctadecanoylglycerol + H2O → CMP + 2 H+ + 1,2-dioctadecanoyl-sn-glycerol 3-phosphate  (cytosol)
   Genes: BC61_RS01760

73. Phosphatidylglycerol synthase (n-C18:0), EC 2.7.8.5
   CDP-1,2-dioctadecanoylglycerol + Glycerol 3-phosphate → CMP + H+ + Phosphatidylglycerophosphate (dioctadecanoyl, n-C18:0)  (cytosol)
   Genes: BC61_RS13670 or BC61_RS11265

74. phosphatidylglycerol phosphate phosphatase (n-C18:0), EC 3.1.3.27
   H2O + Phosphatidylglycerophosphate (dioctadecanoyl, n-C18:0) → Phosphatidylglycerol (dioctadecanoyl, n-C18:0) + phosphate  (cytosol)
   Genes: BC61_RS19960 or BC61_RS13950

75. Phosphatidylserine syntase (n-C18:0), EC 2.7.8.8
   CDP-1,2-dioctadecanoylglycerol + L-serine → CMP + H+ + phosphatidylserine (dioctadecanoyl, n-C18:0)  (cytosol)
   Genes: BC61_RS07840

76. Phosphatidylserine decarboxylase (n-C18:0), EC 4.1.1.65
   H+ + phosphatidylserine (dioctadecanoyl, n-C18:0) → CO2 + phosphatidylethanolamine (dioctadecanoyl, n-C18:0)  (cytosol)
   Genes: BC61_RS23305

77. 1-octadecanoyl-sn-glycerol 3-phosphate O-acyltransferase (n-C18:0), EC 2.3.1.51
   1-octadecanoyl-sn-glycerol 3-phosphate + Octadecanoyl-ACP (n-C18:0ACP) → acyl carrier protein + 1,2-dioctadecanoyl-sn-glycerol 3-phosphate  (cytosol)
   Genes: BC61_RS05460

78. Lysophospholipase L1 (2-acylglycerophosphotidate, n-C18:0), EC 3.1.1.5
   1-octadecanoyl-sn-glycerol 3-phosphate + H2O → Glycerol 3-phosphate + H+ + octadecanoate (n-C18:0)  (cytosol)
   Genes: BC61_RS02215

79. glycerol-3-phosphate acyltransferase (C18:1), EC 2.3.1.15
   Glycerol 3-phosphate + cis-octadec-11-enoyl-[acyl-carrier protein] (n-C18:1) → 1-octadec-11-enoyl-sn-glycerol 3-phosphate + acyl carrier protein  (cytosol)
   Genes: BC61_RS01105 or (BC61_RS15480 and BC61_RS05275)

80. 1-octadec-7-enoyl-sn-glycerol 3-phosphate O-acyltransferase (n-C18:1), EC 2.3.1.51
   1-octadec-11-enoyl-sn-glycerol 3-phosphate + cis-octadec-11-enoyl-[acyl-carrier protein] (n-C18:1) → acyl carrier protein + 1,2-dioctadec-11-enoyl-sn-glycerol 3-phosphate  (cytosol)
   Genes: BC61_RS05460

81. CDP-diacylglycerol synthetase (n-C18:1), EC 2.7.7.41
   CTP + H+ + 1,2-dioctadec-11-enoyl-sn-glycerol 3-phosphate → CDP-1,2-dioctadec-11-enoylglycerol + Diphosphate  (cytosol)
   Genes: BC61_RS21100 or BC61_RS13665

82. CDP-Diacylglycerol pyrophostatase (n-C18:1), EC 3.6.1.26
   CDP-1,2-dioctadec-11-enoylglycerol + H2O → CMP + 2 H+ + 1,2-dioctadec-11-enoyl-sn-glycerol 3-phosphate  (cytosol)
   Genes: BC61_RS01760

83. Phosphatidylglycerol synthase (n-C18:1), EC 2.7.8.5
   CDP-1,2-dioctadec-11-enoylglycerol + Glycerol 3-phosphate → CMP + H+ + Phosphatidylglycerophosphate (dioctadec-11-enoyl, n-C18:1)  (cytosol)
   Genes: BC61_RS13670 or BC61_RS11265

84. phosphatidylglycerol phosphate phosphatase (n-C18:1), EC 3.1.3.27
   H2O + Phosphatidylglycerophosphate (dioctadec-11-enoyl, n-C18:1) → Phosphatidylglycerol (dioctadec-11-enoyl, n-C18:1) + phosphate  (cytosol)
   Genes: BC61_RS19960 or BC61_RS13950

85. Phosphatidylserine syntase (n-C18:1), EC 2.7.8.8
   CDP-1,2-dioctadec-11-enoylglycerol + L-serine → CMP + H+ + phosphatidylserine (dioctadec-11-enoyl, n-C18:1)  (cytosol)
   Genes: BC61_RS07840

86. Phosphatidylserine decarboxylase (n-C18:1), EC 4.1.1.65
   H+ + phosphatidylserine (dioctadec-11-enoyl, n-C18:1) → CO2 + phosphatidylethanolamine (dioctadec-11-enoyl, n-C18:1)  (cytosol)
   Genes: BC61_RS23305

87. Lysophospholipase L1 (2-acylglycerophosphotidate, n-C18:1), EC 3.1.1.5
   1-octadec-11-enoyl-sn-glycerol 3-phosphate + H2O → Glycerol 3-phosphate + H+ + octadecenoate (n-C18:1)  (cytosol)
   Genes: BC61_RS02215

88. anteisopentadecanoyl-glycerol-3-phosphate O-acyltransferase, EC 2.3.1.15
   fa4coa,Anteiso-C15:0 CoA Anteisopentadecanoyl-CoA + Glycerol 3-phosphate + H+ → 1-anteisopentadecanoyl-sn-glycerol 3-phosphate (12-methyl-tetradecanoyl, anteiso-C15) + CoA  (cytosol)
   Genes: BC61_RS01105 or (BC61_RS05275 and BC61_RS15480)

89. anteisopentadecanoyl-1-acylglycerol-3-phosphate O-acyltransferase, EC 2.3.1.51
   1-anteisopentadecanoyl-sn-glycerol 3-phosphate (12-methyl-tetradecanoyl, anteiso-C15) + fa4coa,Anteiso-C15:0 CoA Anteisopentadecanoyl-CoA → CoA + H+ + 1,2-dianteisopentadecanoyl-sn-glycerol 3-phosphate (12-methyl-tetradecanoyl, anteiso-C15)  (cytosol)
   Genes: BC61_RS05460

90. anteisopentadecanoyl-phosphatidate cytidylyltransferase, EC 2.7.7.41
   CTP + H+ + 1,2-dianteisopentadecanoyl-sn-glycerol 3-phosphate (12-methyl-tetradecanoyl, anteiso-C15) → CDP-1,2-dianteisopentadecanoylglycerol (12-methyl-tetradecanoyl, anteiso-C15) + Diphosphate  (cytosol)
   Genes: BC61_RS13665 or BC61_RS21100

91. anteisopentadecanoyl-CDPdiacylglycerolsn-glycerol-3-phosphate 3-phosphatidyltransferase, EC 2.7.8.5
   CDP-1,2-dianteisopentadecanoylglycerol (12-methyl-tetradecanoyl, anteiso-C15) + Glycerol 3-phosphate → CMP + H+ + Phosphatidylglycerophosphate (12-methyl-tetradecanoyl, anteiso-C15)  (cytosol)
   Genes: BC61_RS13670 or BC61_RS11265

92. anteisopentadecanoyl-Phosphatidylglycerophosphate phosphohydrolase, EC 3.1.3.27
   H2O + Phosphatidylglycerophosphate (12-methyl-tetradecanoyl, anteiso-C15) → Phosphatidylglycerol (12-methyl-tetradecanoyl, anteiso-C15) + phosphate  (cytosol)
   Genes: BC61_RS19960 or BC61_RS13950

93. anteisopentadecanoyl-CDPdiacylglycerol-serine O-phosphatidyltransferase, EC 2.7.8.8
   CDP-1,2-dianteisopentadecanoylglycerol (12-methyl-tetradecanoyl, anteiso-C15) + L-serine → CMP + H+ + Phosphatidylserine (12-methyl-tetradecanoyl, anteiso-C15)  (cytosol)
   Genes: BC61_RS07840

94. anteisopentadecanoyl-phosphatidylserine decarboxylase, EC 4.1.1.65
   H+ + Phosphatidylserine (12-methyl-tetradecanoyl, anteiso-C15) → CO2 + Phosphatidylethanolamine (12-methyl-tetradecanoyl, anteiso-C15)  (cytosol)
   Genes: BC61_RS23305

95. anteisoheptadecanoyl-glycerol-3-phosphate O-acyltransferase, EC 2.3.1.15
   fa12coa,Anteiso-C17:0 CoA Anteisoheptadecanoyl-CoA + Glycerol 3-phosphate → 1-anteisoheptadecanoyl-sn-glycerol 3-phosphate (14-methyl-hexadecanoyl, anteiso-C17) + CoA  (cytosol)
   Genes: BC61_RS01105 or (BC61_RS15480 and BC61_RS05275)

96. anteisoheptadecanoyl-1-acylglycerol-3-phosphate O-acyltransferase, EC 2.3.1.51
   1-anteisoheptadecanoyl-sn-glycerol 3-phosphate (14-methyl-hexadecanoyl, anteiso-C17) + fa12coa,Anteiso-C17:0 CoA Anteisoheptadecanoyl-CoA → CoA + 1,2-dianteisoheptadecanoyl-sn-glycerol 3-phosphate (14-methyl-hexadecanoyl, anteiso-C17)  (cytosol)
   Genes: BC61_RS05460

97. anteisoheptadecanoyl-phosphatidate cytidylyltransferase, EC 2.7.7.41
   CTP + H+ + 1,2-dianteisoheptadecanoyl-sn-glycerol 3-phosphate (14-methyl-hexadecanoyl, anteiso-C17) → CDP-1,2-dianteisoheptadecanoylglycerol (14-methyl-hexadecanoyl, anteiso-C17) + Diphosphate  (cytosol)
   Genes: BC61_RS13665 or BC61_RS21100

98. anteisoheptadecanoyl-CDPdiacylglycerolsn-glycerol-3-phosphate 3-phosphatidyltransferase, EC 2.7.8.5
   CDP-1,2-dianteisoheptadecanoylglycerol (14-methyl-hexadecanoyl, anteiso-C17) + Glycerol 3-phosphate → CMP + H+ + Phosphatidylglycerophosphate (14-methyl-hexadecanoyl, anteiso-C17)  (cytosol)
   Genes: BC61_RS13670 or BC61_RS11265

Subsystem: Glycerophospholipid metabolism